One subsystem of EMBL GEMs Cellulosimicrobium cellulans JZ5, a genome-scale metabolic model of Cellulosimicrobium cellulans JZ5: 94 reactions and 74 genes.
The model file names no subsystems; reactions are grouped by the subsystem or pathway that their identifiers have in BiGG, VMH, KEGG or MetaCyc, so a group may be only a fragment of its pathway.

1. 4-amino-4-deoxychorismate synthase, EC 2.6.1.85
   Chorismate + L-Glutamine -> 4-amino-4-deoxychorismate + L-Glutamate  (cytosol)
   Genes: WP_069385516.1 and WP_069386810.1

2. 4-aminobenzoate synthase, EC 4.1.3.38
   4-amino-4-deoxychorismate -> 4-Aminobenzoate + H+ + Pyruvate  (cytosol)
   Genes: WP_069387654.1

3. 1-deoxy-D-xylulose 5-phosphate synthase, EC 2.2.1.7
   Glyceraldehyde 3-phosphate + H+ + Pyruvate -> CO2 + 1-deoxy-D-xylulose 5-phosphate  (cytosol)
   Genes: WP_069387110.1

4. 1-deoxy-D-xylulose reductoisomerase, EC 1.1.1.267
   1-deoxy-D-xylulose 5-phosphate + H+ + NADPH -> 2-C-methyl-D-erythritol 4-phosphate + NADP+  (cytosol)
   Genes: WP_069387081.1

5. 2-C-methyl-D-erythritol 4-phosphate cytidylyltransferase, EC 2.7.7.60
   2-C-methyl-D-erythritol 4-phosphate + CTP + H+ -> 4-(cytidine 5'-diphospho)-2-C-methyl-D-erythritol + Diphosphate  (cytosol)
   Genes: WP_083259726.1

6. 4-(cytidine 5'-diphospho)-2-C-methyl-D-erythritol kinase, EC 2.7.1.148
   4-(cytidine 5'-diphospho)-2-C-methyl-D-erythritol + ATP -> 2-phospho-4-(cytidine 5'-diphospho)-2-C-methyl-D-erythritol + ADP + H+  (cytosol)
   Genes: WP_069386665.1

7. 2-C-methyl-D-erythritol 2,4-cyclodiphosphate synthase, EC 4.6.1.12
   2-phospho-4-(cytidine 5'-diphospho)-2-C-methyl-D-erythritol -> 2-C-methyl-D-erythritol 2,4-cyclodiphosphate + CMP  (cytosol)
   Genes: WP_069386357.1

8. 2C-methyl-D-erythritol 2,4 cyclodiphosphate dehydratase
   2-C-methyl-D-erythritol 2,4-cyclodiphosphate + NADH -> 1-hydroxy-2-methyl-2-(E)-butenyl 4-diphosphate + H2O + NAD+  (cytosol)
   Genes: WP_069387083.1

9. 1-hydroxy-2-methyl-2-(E)-butenyl 4-diphosphate reductase (dmpp), EC 1.17.1.2
   H+ + 1-hydroxy-2-methyl-2-(E)-butenyl 4-diphosphate + NADH -> Dimethylallyl diphosphate + H2O + NAD+  (cytosol)
   Genes: WP_069387036.1 or WP_083259706.1

10. Dimethylallyltranstransferase, EC 2.5.1.1
   Dimethylallyl diphosphate + Isopentenyl diphosphate -> Geranyl diphosphate + Diphosphate  (cytosol)
   Genes: WP_069386714.1 or WP_083260073.1

11. Geranyltranstransferase, EC 2.5.1.10
   Geranyl diphosphate + Isopentenyl diphosphate -> Farnesyl diphosphate + Diphosphate  (cytosol)
   Genes: WP_069386092.1 or WP_069386714.1

12. Octaprenyl pyrophosphate synthase, EC 2.5.1.90
   Farnesyl diphosphate + 5 Isopentenyl diphosphate -> All-trans-Octaprenyl diphosphate + 5 Diphosphate  (cytosol)
   Genes: WP_069386714.1

13. 1,4-dihydroxy-2-naphthoate octaprenyltransferase
   1,4-Dihydroxy-2-naphthoate + All-trans-Octaprenyl diphosphate -> 2-Demethylmenaquinone 8 + CO2 + H+ + Diphosphate  (cytosol)
   Genes: WP_069386340.1

14. Isopentenyl-diphosphate D-isomerase, EC 5.3.3.2
   Isopentenyl diphosphate <-> Dimethylallyl diphosphate  (cytosol)
   Genes: WP_069385680.1

15. 1-hydroxy-2-methyl-2-(E)-butenyl 4-diphosphate reductase (ipdp), EC 1.17.1.2
   H+ + 1-hydroxy-2-methyl-2-(E)-butenyl 4-diphosphate + NADH -> H2O + Isopentenyl diphosphate + NAD+  (cytosol)
   Genes: WP_069387036.1 or WP_083259706.1

16. Pyridoxine 5'-phosphate synthase
   1-deoxy-D-xylulose 5-phosphate + NAD+ + O-Phospho-4-hydroxy-L-threonine -> CO2 + H+ + 2 H2O + NADH + Pyridoxine 5'-phosphate + Phosphate  (cytosol)

17. Pyridoxine 5'-phosphate oxidase, EC 1.4.3.5
   O2 + Pyridoxine 5'-phosphate -> Hydrogen peroxide + Pyridoxal 5'-phosphate  (cytosol)
   Genes: WP_069386885.1

18. Alanine transaminase
   L-Alanine + Pyridoxal 5'-phosphate -> Pyridoxamine 5'-phosphate + Pyruvate  (cytosol)

19. Hypothetical enyme, EC 3.1.3.74
   H2O + Pyridoxamine 5'-phosphate -> Phosphate + Pyridoxamine  (cytosol)
   Genes: WP_069386204.1

20. Pyridoxamine 5'-phosphate oxidase, EC 1.4.3.5
   H2O + O2 + Pyridoxamine 5'-phosphate -> Hydrogen peroxide + Ammonium + Pyridoxal 5'-phosphate  (cytosol)
   Genes: WP_069386885.1

21. Pyridoxal 5-phosphate phosphatase, EC 3.1.3.74
   H2O + Pyridoxal 5'-phosphate -> Phosphate + Pyridoxal  (cytosol)
   Genes: WP_069386204.1 or WP_069386849.1

22. Pyridoxal kinase, EC 2.7.1.35
   ATP + Pyridoxal -> ADP + H+ + Pyridoxal 5'-phosphate  (cytosol)

23. Pyridoxine 5-phosphate phosphatase, EC 3.1.3.74
   H2O + Pyridoxine 5'-phosphate -> Phosphate + Pyridoxine  (cytosol)
   Genes: WP_069386204.1 or WP_069386849.1

24. Dihydrofolate synthase, EC 6.3.2.17
   ATP + Dihydropteroate + L-Glutamate -> ADP + 7,8-Dihydrofolate + H+ + Phosphate  (cytosol)
   Genes: WP_083259816.1

25. Dihydrofolate reductase, EC 1.5.1.3
   7,8-Dihydrofolate + H+ + NADPH <-> NADP+ + 5,6,7,8-Tetrahydrofolate  (cytosol)
   Genes: WP_069385307.1

26. Glutamyl-tRNA synthetase, EC 6.1.1.24
   ATP + L-Glutamate + TRNA (Glu) -> AMP + L-Glutamyl-tRNA(Glu) + Diphosphate  (cytosol)

27. Glutamyl-tRNA reductase, EC 1.2.1.70
   L-Glutamyl-tRNA(Glu) + H+ + NADPH -> L-Glutamate 1-semialdehyde + NADP+ + TRNA (Glu)  (cytosol)
   Genes: WP_069386210.1

28. Glutamate-1-semialdehyde aminotransferase, EC 5.4.3.8
   L-Glutamate 1-semialdehyde <-> 5-Amino-4-oxopentanoate  (cytosol)
   Genes: WP_069387580.1

29. Porphobilinogen synthase, EC 4.2.1.24
   2 5-Amino-4-oxopentanoate -> H+ + 2 H2O + Porphobilinogen  (cytosol)
   Genes: WP_083260001.1

30. Hydroxymethylbilane synthase, EC 4.3.1.8
   H2O + 4 Porphobilinogen -> Hydroxymethylbilane + 4 Ammonium  (cytosol)

31. Uroporphyrinogen-III synthase, EC 4.2.1.75
   Hydroxymethylbilane -> H2O + Uroporphyrinogen III  (cytosol)
   Genes: WP_083260000.1 or WP_083260085.1

32. Uroporphyrinogen methyltransferase, EC 2.1.1.107
   2 S-Adenosyl-L-methionine + Uroporphyrinogen III -> 2 S-Adenosyl-L-homocysteine + Dihydrosirohydrochlorin + H+  (cytosol)
   Genes: WP_083260085.1

33. Sirohydrochlorin dehydrogenase (NAD), EC 1.3.1.76
   Dihydrosirohydrochlorin + NAD+ -> H+ + NADH + Sirohydrochlorin  (cytosol)
   Genes: WP_083260085.1

34. Sirohydrochlorin ferrochelatase, EC 4.99.1.4
   Fe2+ + Sirohydrochlorin -> 3 H+ + Siroheme  (cytosol)
   Genes: WP_083260085.1

35. SHCHD3
   Dihydrosirohydrochlorin + NAD+ -> H+ + NADH + Sirohydrochlorin 2  (cytosol)
   Genes: WP_083260085.1

36. Uroporphyrinogen decarboxylase (uroporphyrinogen III), EC 4.1.1.37
   4 H+ + Uroporphyrinogen III -> 4 CO2 + Coproporphyrinogen III  (cytosol)
   Genes: WP_069386209.1

37. Coproporphyrinogen oxidase (O2 required), EC 1.3.3.3
   Coproporphyrinogen III + 2 H+ + O2 -> 2 CO2 + 2 H2O + Protoporphyrinogen IX  (cytosol)
   Genes: WP_069387726.1

38. Protoporphyrinogen oxidase (aerobic), EC 1.3.3.4
   1.5 O2 + Protoporphyrinogen IX -> 3 H2O + Protoporphyrin  (cytosol)
   Genes: WP_069388221.1 or WP_083259851.1

39. Ferrochelatase, EC 4.99.1.1
   Fe2+ + Protoporphyrin -> 2 H+ + Protoheme  (cytosol)
   Genes: WP_069386110.1

40. O-Phospho-4-hydroxy-L-threonine:2-oxoglutarate aminotransferase, EC 2.6.1.52
   L-Glutamate + 2-Oxo-3-hydroxy-4-phosphobutanoate <-> 2-Oxoglutarate + O-Phospho-4-hydroxy-L-threonine  (cytosol)
   Genes: WP_069386691.1

41. 4-Hydroxy-L-threonine synthase, EC 4.2.3.1
   H2O + O-Phospho-4-hydroxy-L-threonine -> 4-Hydroxy-L-threonine + Phosphate  (cytosol)
   Genes: WP_069386645.1

42. 4-Hydroxy-L-threonine kinase, EC 2.7.1
   4-Hydroxy-L-threonine + ATP -> ADP + H+ + O-Phospho-4-hydroxy-L-threonine  (cytosol)

43. 5-amino-6-(5-phosphoribosylamino)uracil reductase, EC 1.1.1.193
   5-Amino-6-(5'-phosphoribosylamino)uracil + H+ + NADPH -> 5-Amino-6-(5'-phosphoribitylamino)uracil + NADP+  (cytosol)

44. Pyrimidine phosphatase, EC 3.1.3.-
   5-Amino-6-(5'-phosphoribitylamino)uracil + H2O -> 4-(1-D-Ribitylamino)-5-aminouracil + Phosphate  (cytosol)

45. Riboflavin synthase, EC 2.5.1.78
   4-(1-D-Ribitylamino)-5-aminouracil + 3,4-dihydroxy-2-butanone 4-phosphate -> 6,7-Dimethyl-8-(1-D-ribityl)lumazine + 2 H2O + Phosphate  (cytosol)
   Genes: WP_069387916.1 and WP_069387917.1

46. Riboflavin synthase, EC 2.5.1.9
   2 6,7-Dimethyl-8-(1-D-ribityl)lumazine -> 4-(1-D-Ribitylamino)-5-aminouracil + Riboflavin  (cytosol)
   Genes: WP_069387916.1 or (WP_069387916.1 and WP_069387917.1)

47. Riboflavin kinase, EC 2.7.1.26
   ATP + Riboflavin -> ADP + FMN + H+  (cytosol)
   Genes: WP_069387781.1 or WP_069388096.1

48. FMN adenylyltransferase, EC 2.7.7.2
   ATP + FMN + H+ -> FAD + Diphosphate  (cytosol)
   Genes: WP_069387781.1

49. FMN reductase, EC 1.5.1.42
   FMN + H+ + NADH -> Reduced FMN + NAD+  (cytosol)
   Genes: WP_069387256.1

50. Aspartate 1-decarboxylase, EC 4.1.1.15
   L-Aspartate + H+ -> Beta-Alanine + CO2  (cytosol)
   Genes: WP_069388011.1 or WP_069388138.1

51. Pantothenate synthase, EC 6.3.2.1
   Beta-Alanine + ATP + (R)-Pantoate -> AMP + H+ + (R)-Pantothenate + Diphosphate  (cytosol)
   Genes: WP_069388137.1

52. Pantothenate kinase, EC 2.7.1.33
   ATP + (R)-Pantothenate -> D-4'-Phosphopantothenate + ADP + H+  (cytosol)
   Genes: WP_083260051.1

53. Phosphopantothenate-cysteine ligase, EC 6.3.2.5
   D-4'-Phosphopantothenate + CTP + L-Cysteine -> N-((R)-4-Phosphopantothenoyl)-L-cysteine + CMP + H+ + Diphosphate  (cytosol)
   Genes: WP_069387870.1

54. Phosphopantothenoylcysteine decarboxylase, EC 4.1.1.36
   N-((R)-4-Phosphopantothenoyl)-L-cysteine + H+ -> CO2 + Pantetheine 4'-phosphate  (cytosol)
   Genes: WP_069387870.1

55. Pantetheine-phosphate adenylyltransferase, EC 2.7.7.3
   ATP + H+ + Pantetheine 4'-phosphate -> Dephospho-CoA + Diphosphate  (cytosol)
   Genes: WP_069387573.1

56. Dephospho-CoA kinase, EC 2.7.1.24
   ATP + Dephospho-CoA -> ADP + CoA + H+  (cytosol)
   Genes: WP_069387038.1

57. L-aspartate oxidase
   L-Aspartate + Ubiquinone-8 -> H+ + Iminoaspartate + Ubiquinol-8  (cytosol)
   Genes: WP_069388136.1

58. Quinolinate synthase, EC 2.5.1.72
   Dihydroxyacetone phosphate + Iminoaspartate -> 2 H2O + Phosphate + Quinolinate  (cytosol)

59. Nicotinate-nucleotide diphosphorylase (carboxylating), EC 2.4.2.19
   2 H+ + 5-Phospho-alpha-D-ribose 1-diphosphate + Quinolinate -> CO2 + Nicotinate D-ribonucleotide + Diphosphate  (cytosol)
   Genes: WP_069387910.1

60. L-aspartate oxidase
   L-Aspartate + Menaquinone 8 -> H+ + Iminoaspartate + Menaquinol 8  (cytosol)
   Genes: WP_069388136.1

61. L-aspartate oxidase, EC 1.5.99
   L-Aspartate + Fumarate -> H+ + Iminoaspartate + Succinate  (cytosol)
   Genes: WP_069388136.1

62. L-aspartate oxidase, EC 1.4.3.16
   L-Aspartate + O2 -> H+ + Hydrogen peroxide + Iminoaspartate  (cytosol)
   Genes: WP_069388136.1 or WP_083260060.1

63. 3,4-Dihydroxy-2-butanone-4-phosphate synthase, EC 4.1.99.12
   D-Ribulose 5-phosphate -> 3,4-dihydroxy-2-butanone 4-phosphate + Formate + H+  (cytosol)

64. Erythrose 4-phosphate dehydrogenase, EC 1.2.1.72
   D-Erythrose 4-phosphate + H2O + NAD+ <-> 4-Phospho-D-erythronate + 2 H+ + NADH  (cytosol)

65. Erythronate 4-phosphate (4per) dehydrogenase, EC 1.1.1.290
   4-Phospho-D-erythronate + NAD+ <-> H+ + NADH + 2-Oxo-3-hydroxy-4-phosphobutanoate  (cytosol)

66. Glutathione oxidoreductase, EC 1.8.1.7
   Oxidized glutathione + H+ + NADPH <-> 2 Reduced glutathione + NADP+  (cytosol)

67. GTP cyclohydrolase I, EC 3.5.4.16
   GTP + H2O -> 2-Amino-4-hydroxy-6-(erythro-1,2,3-trihydroxypropyl)dihydropteridine triphosphate + Formate + H+  (cytosol)
   Genes: WP_083260006.1

68. Dihydroneopterin triphosphate pyrophosphatase, EC 3.6.1.67
   2-Amino-4-hydroxy-6-(erythro-1,2,3-trihydroxypropyl)dihydropteridine triphosphate + H2O -> Dihydroneopterin monophosphate + H+ + Diphosphate  (cytosol)
   Genes: WP_069386044.1 or WP_069387446.1 or WP_069387454.1

69. Dihydroneopterin monophosphate dephosphorylase, EC 3.6.1.-
   Dihydroneopterin monophosphate + H2O -> Dihydroneopterin + Phosphate  (cytosol)
   Genes: WP_069386044.1

70. GTP diphosphokinase, EC 2.7.6.5
   ATP + GTP -> AMP + Guanosine 3'-diphosphate 5'-triphosphate + H+  (cytosol)
   Genes: WP_069386417.1

71. Guanosine 3'-diphosphate 5'-triphosphate 3'-diphosphatase, EC 3.1.7.2
   Guanosine 3'-diphosphate 5'-triphosphate + H2O -> GTP + Diphosphate  (cytosol)

72. Hydroxyethylthiazole kinase, EC 2.7.1.50
   4-Methyl-5-(2-hydroxyethyl)-thiazole + ATP -> 4-Methyl-5-(2-phosphoethyl)-thiazole + ADP + H+  (cytosol)

73. Thiamine-phosphate diphosphorylase, EC 2.5.1.3
   2-Methyl-4-amino-5-hydroxymethylpyrimidine diphosphate + 4-Methyl-5-(2-phosphoethyl)-thiazole + H+ -> Diphosphate + Thiamin monophosphate  (cytosol)
   Genes: WP_069388197.1

74. Thiamine-phosphate kinase, EC 2.7.4.16
   ATP + Thiamin monophosphate -> ADP + Thiamine diphosphate  (cytosol)
   Genes: WP_069385237.1

75. Thiamin pyrophosphatase, EC 3.6.1.15
   H2O + Thiamine diphosphate -> H+ + Phosphate + Thiamin monophosphate  (cytosol)
   Genes: WP_083259645.1

76. Hydroxymethylpyrimidine kinase (ATP), EC 2.7.1.49
   4-Amino-5-hydroxymethyl-2-methylpyrimidine + ATP -> 4-Amino-2-methyl-5-phosphomethylpyrimidine + ADP + H+  (cytosol)
   Genes: WP_069386170.1 or WP_083260106.1

77. Phosphomethylpyrimidine kinase, EC 2.7.4.7
   4-Amino-2-methyl-5-phosphomethylpyrimidine + ATP -> 2-Methyl-4-amino-5-hydroxymethylpyrimidine diphosphate + ADP  (cytosol)
   Genes: WP_069386170.1 or WP_083260106.1

78. 2-Methyl-4-amino-5-hydroxymethylpyrimidine diphosphatase
   2-Methyl-4-amino-5-hydroxymethylpyrimidine diphosphate + H2O -> 4-Amino-2-methyl-5-phosphomethylpyrimidine + H+ + Phosphate  (cytosol)
   Genes: WP_069386986.1 or WP_083259645.1

79. Isochorismate synthase, EC 5.4.4.2
   Chorismate <-> Isochorismate  (cytosol)
   Genes: WP_069387230.1

80. Isochorismatase, EC 3.3.2.1
   H2O + Isochorismate -> 2,3-Dihydro-2,3-dihydroxybenzoate + Pyruvate  (cytosol)

81. 2,3-dihydro-2,3-dihydroxybenzoate dehydrogenase, EC 1.3.1.28
   2,3-Dihydro-2,3-dihydroxybenzoate + NAD+ <-> 2,3-Dihydroxybenzoate + H+ + NADH  (cytosol)
   Genes: WP_069385884.1

82. 2,3-dihydroxybenzoate adenylate synthase, EC 2.7.7.58
   2,3-Dihydroxybenzoate + ATP -> (2,3-Dihydroxybenzoyl)adenylate + Diphosphate  (cytosol)

83. Enterochelin synthase
   3 (2,3-Dihydroxybenzoyl)adenylate + 3 L-seryl-AMP -> 6 AMP + Enterochelin + 9 H+  (cytosol)
   Genes: WP_069388002.1

84. 3-methyl-2-oxobutanoate hydroxymethyltransferase, EC 2.1.2.11
   3-Methyl-2-oxobutanoate + H2O + 5,10-Methylenetetrahydrofolate -> 2-Dehydropantoate + 5,6,7,8-Tetrahydrofolate  (cytosol)
   Genes: WP_069386166.1

85. 2-dehydropantoate 2-reductase, EC 1.1.1.169
   2-Dehydropantoate + H+ + NADPH -> NADP+ + (R)-Pantoate  (cytosol)
   Genes: WP_069385599.1

86. NAD diphosphatase, EC 3.6.1.9
   H2O + NAD+ -> AMP + 2 H+ + NMN  (cytosol)
   Genes: WP_069387314.1 or WP_083259861.1

87. NAD kinase, EC 2.7.1.23
   ATP + NAD+ -> ADP + H+ + NADP+  (cytosol)
   Genes: WP_069387622.1

88. NAD synthase (nh3), EC 6.3.1.5
   ATP + Deamino-NAD+ + Ammonium -> AMP + H+ + NAD+ + Diphosphate  (cytosol)
   Genes: WP_069386165.1

89. Nicotinamidase, EC 3.5.1.19
   H2O + Nicotinamide -> Nicotinate + Ammonium  (cytosol)
   Genes: WP_069387760.1

90. Ribosylnicotinamide kinase, EC 2.7.1.22
   ATP + N Ribosylnicotinamide C11H15N2O5 -> ADP + H+ + NMN  (cytosol)
   Genes: WP_069385275.1

91. (L-seryl)adenylate synthase
   ATP + H+ + L-Serine <-> Diphosphate + L-seryl-AMP  (cytosol)
   Genes: WP_069386721.1

92. O-succinylbenzoate-CoA synthase, EC 4.2.1.113
   2-Succinyl-6-hydroxy-2,4-cyclohexadiene-1-carboxylate -> H2O + O-Succinylbenzoate  (cytosol)
   Genes: WP_069387925.1

93. O-succinylbenzoate-CoA ligase, EC 6.2.1.26
   ATP + CoA + O-Succinylbenzoate -> AMP + Diphosphate + O-Succinylbenzoyl-CoA  (cytosol)
   Genes: WP_069386341.1

94. Naphthoate synthase, EC 4.1.3.36
   O-Succinylbenzoyl-CoA -> CoA + 1,4-Dihydroxy-2-naphthoate  (cytosol)
   Genes: WP_069387929.1

Subsystem: Cofactor and Prosthetic Group Biosynthesis